One subsystem of 1261068.4 (emmamglass/bacterialvaginosis_interactions), a genome-scale metabolic model of Gardnerella vaginalis JCP8151B: 4 reactions and 3 genes.
The model file names no subsystems; reactions are grouped by the subsystem or pathway that their identifiers have in BiGG, VMH, KEGG or MetaCyc, so a group may be only a fragment of its pathway.
The model names genes by KEGG entries, such as asx:CDL62_16360. These are probably homologs, not this organism's own genes.

reaction | equation | compartment | EC | gene rule | PMID
rxn02527 | Butanal + NADH + H+ <-> n-Butanol + NAD | cytosol | 1.1.1.- | asx:CDL62_16360 | -
ENZRXN-201-RXN | NADPH + H+ + Butanal <-> NADP + n-Butanol | cytosol | 1.1.1.- | asx:CDL62_16360 | -
4-Hydroxybutanoate:NAD+ oxidoreductase | 4-Oxobutanoate + NADH + H+ <-> 4-Hydroxybutanoate + NAD | cytosol | 1.1.1.61, 1.2.1.16 | gvh:HMPREF9231_0570 | -
butanal dehydrogenase | NAD + CoA + Butanal <-> Butyryl-CoA + NADH + H+ | cytosol | 1.2.1.10, 1.2.1.57, 1.2.1.87 | gvh:HMPREF9231_0240 | -

Subsystem: Butanoate metabolism